One subsystem of Lactobacillus pantheris DSM 15945 = JCM 12539 = NBRC 106106 (Tjmoutinho/Lactobacillus), a genome-scale metabolic model of Lacticaseibacillus pantheris DSM 15945 = JCM 12539 = NBRC 106106: 7 reactions and 13 genes.
The model file names no subsystems; reactions are grouped by the subsystem or pathway that their identifiers have in BiGG, VMH, KEGG or MetaCyc, so a group may be only a fragment of its pathway.

1. D-xylose aldose-ketose-isomerase, EC 5.3.1.5
   Xylose <-> D-Lyxulose  (cytosol)
   Genes: 1423783_._5_._peg_._1129

2. UTP:alpha-D-glucose-1-phosphate uridylyltransferase, EC 2.7.7.9
   UTP + Glucose-1-phosphate <-> PPi + UDP-glucose  (cytosol)
   Genes: 1423783_._5_._peg_._1313 or 1423783_._5_._peg_._1783 or 1423783_._5_._peg_._2412 or 1423783_._5_._peg_._2428 or 1423783_._5_._peg_._868

3. rxn05122, EC 3.2.1.67
   H2O + Digalacturonate <-> 2 D-Galacturonate  (cytosol)
   Genes: 1423783_._5_._peg_._511

4. ATP:L-xylulose 1-phosphotransferase, EC 2.7.1.5
   ATP + L-Lyxulose <-> ADP + H+ + L-Xylulose 1-phosphate  (cytosol)
   Genes: 1423783_._5_._peg_._1116

5. L-xylulose 1-phosphate glycolaldehyde-lyase (glycerone-phosphate-forming), EC 4.1.2.19
   L-Xylulose 1-phosphate <-> Glycerone-phosphate + Glycolaldehyde  (cytosol)
   Genes: 1423783_._5_._peg_._498

6. L-Arabitol:NADP+ 1-oxidoreductase, EC 1.1.1.21
   NADP + L-Lyxitol <-> NADPH + H+ + L-Arabinose  (cytosol)
   Genes: 1423783_._5_._peg_._1911 or 1423783_._5_._peg_._233 or 1423783_._5_._peg_._924

7. L-Arabinose aldose-ketose-isomerase, EC 5.3.1.4
   L-Arabinose <-> L-Ribulose  (cytosol)
   Genes: 1423783_._5_._peg_._2231

Subsystem: Pentose and glucuronate interconversions